NAD salvage pathway III (to nicotinamide riboside) in an organism or community that the file does not name
Subsystem of GCF_000154205.1_ASM15420v1_genomic (zimmmermann-kogadeeva-group/GEMsembler), a genome-scale metabolic model of an organism or community that the file does not name. It holds 17 reactions and 3 genes.

1. NAD+ phosphohydrolase (rxn00076_c0), EC 3.6.1.9, 3.6.1.19
   H2O + NAD -> 2 H+ + AMP + Nicotinamide ribonucleotide  (cytosol)
   Genes: NZ_DS362240.1_132737_133306 or NZ_DS362248.1_102322_101891

2. Nicotinamide ribonucleotide phosphohydrolase (rxn01670_c0), EC 3.1.3.5
   H2O + Nicotinamide ribonucleotide -> Phosphate + N-Ribosylnicotinamide  (cytosol)
   Genes: NZ_DS362220.1_278428_277670

3. Adenosine 5'-monophosphate phosphohydrolase (rxn00132_c0), EC 3.1.3.5
   H2O + AMP -> Phosphate + Adenosine  (cytosol)
   Genes: NZ_DS362220.1_278428_277670

4. Cytidine-5'-monophosphate phosphohydrolase (rxn00363_c0), EC 3.1.3.5
   H2O + CMP -> Phosphate + Cytidine  (cytosol)
   Genes: NZ_DS362220.1_278428_277670

5. Uridine 5'-monophosphate phosphohydrolase (rxn00708_c0), EC 3.1.3.5
   H2O + UMP -> Phosphate + Uridine  (cytosol)
   Genes: NZ_DS362220.1_278428_277670

6. Inosine 5'-monophosphate phosphohydrolase (rxn00831_c0), EC 3.1.3.5
   H2O + IMP -> Phosphate + Inosine  (cytosol)
   Genes: NZ_DS362220.1_278428_277670

7. Guanosine 5'-monophosphate phosphohydrolase (rxn00913_c0), EC 3.1.3.5
   H2O + GMP -> Phosphate + Guanosine  (cytosol)
   Genes: NZ_DS362220.1_278428_277670

8. Thymidylate 5'-phosphohydrolase (rxn01145_c0), EC 3.1.3.5
   H2O + dTMP -> Phosphate + Thymidine  (cytosol)
   Genes: NZ_DS362220.1_278428_277670

9. 2'-Deoxycytidine 5'-monophosphate phosphohydrolase (rxn01218_c0), EC 3.1.3.5
   H2O + dCMP -> Phosphate + Deoxycytidine  (cytosol)
   Genes: NZ_DS362220.1_278428_277670

10. 2'-Deoxyguanosine 5'-monophosphate phosphohydrolase (rxn01445_c0), EC 3.1.3.5
   H2O + dGMP -> Phosphate + Deoxyguanosine  (cytosol)
   Genes: NZ_DS362220.1_278428_277670

11. 2'-Deoxyadenosine 5'-monophosphate phosphohydrolase (rxn01507_c0), EC 3.1.3.5
   H2O + dAMP -> Phosphate + Deoxyadenosine  (cytosol)
   Genes: NZ_DS362220.1_278428_277670

12. 2'-Deoxyuridine 5'-monophosphate phosphohydrolase (rxn01521_c0), EC 3.1.3.5
   H2O + dUMP -> Phosphate + Deoxyuridine  (cytosol)
   Genes: NZ_DS362220.1_278428_277670

13. Xanthosine 5'-phosphate phosphohydrolase (rxn01961_c0), EC 3.1.3.5
   H2O + XMP -> Phosphate + Xanthosine  (cytosol)
   Genes: NZ_DS362220.1_278428_277670

14. Deamino-NAD+ nucleotidohydrolase (rxn02154_c0), EC 3.6.1.9, 3.6.1.19
   H2O + Deamido-NAD -> 2 H+ + AMP + Nicotinate ribonucleotide  (cytosol)
   Genes: NZ_DS362240.1_132737_133306 or NZ_DS362248.1_102322_101891

15. Nicotinate D-ribonucleotide phosphohydrolase (rxn02400_c0), EC 3.1.3.5
   H2O + Nicotinate ribonucleotide -> Phosphate + Nicotinate D-ribonucleoside  (cytosol)
   Genes: NZ_DS362220.1_278428_277670

16. 5'-ribonucleotide phosphohydrolase (rxn05050_c0), EC 3.1.3.5
   H2O + 5'-Ribonucleotide -> H+ + Phosphate + Ribonucleoside  (cytosol)
   Genes: NZ_DS362220.1_278428_277670

17. 5'-nucleotidase (dIMP) (rxn09010_c0), EC 3.1.3.5
   H2O + dIMP -> Phosphate + Deoxyinosine  (cytosol)
   Genes: NZ_DS362220.1_278428_277670